iYL1228 strain model iKP_SF1197: Pentose and Glucuronate Interconversions
Organism: Klebsiella pneumoniae strain iKP_SF1197
6 reactions and 6 genes.

1. Mannonate oxidoreductase, EC 1.1.1.57
   D-Mannonate + Nicotinamide adenine dinucleotide <-> D-Fructuronate + H+ + Nicotinamide adenine dinucleotide - reduced  (cytosol)
   Genes: KPSF_04483

2. Ribitol transport in via proton symporter
   H+ [extracellular space] + Ribitol [extracellular space] -> H+ [cytosol] + Ribitol [cytosol]
   Genes: KPSF_00731

3. Ribitol dehydrogenase, EC 1.1.1.56
   Nicotinamide adenine dinucleotide + Ribitol <-> H+ + Nicotinamide adenine dinucleotide - reduced + D-Ribulose  (cytosol)
   Genes: KPSF_00729

4. D-ribulokinase (D-ribulose), EC 2.7.1.16, 2.7.1.47
   ATP C10H12N5O13P3 + D-Ribulose -> ADP C10H12N5O10P2 + H+ + D-Ribulose 5-phosphate  (cytosol)
   Genes: KPSF_00730

5. D-arabinitol transport in via proton symporter
   D-Arabitol [extracellular space] + H+ [extracellular space] -> D-Arabitol [cytosol] + H+ [cytosol]
   Genes: KPSF_00724

6. D-arabitol dehydrogenase, EC 1.1.1.11
   D-Arabitol + Nicotinamide adenine dinucleotide <-> H+ + Nicotinamide adenine dinucleotide - reduced + D-Xylulose  (cytosol)
   Genes: KPSF_00726